Histidine Biosynthesis in Idiomarina loihiensis L2TR
Subsystem of Idiomarina loihiensis L2TR SEED model (ModelSEED/ProjectNotebooks), a genome-scale metabolic model of Idiomarina loihiensis L2TR. It holds 9 reactions and 8 genes.

reaction | equation | compartment | EC | gene rule | PMID
5-Amino-2-oxopentanoate:2-oxoglutarate aminotransferase | 2-Oxoglutarate + L-histidinol-phosphate ⇌ L-Glutamate + imidazole acetol-phosphate | cytosol | 2.6.1.9 | peg.1610 and peg.1762 | -
L-Histidinol-phosphate phosphohydrolase | H2O + L-histidinol-phosphate → Phosphate + H+ + L-Histidinol | cytosol | 3.1.3.15 | peg.1763 | -
L-Histidinol:NAD+ oxidoreductase | NAD + L-Histidinol ⇌ NADH + H+ + L-Histidinal | cytosol | 1.1.1.23 | peg.1761 | -
L-Histidinal:NAD+ oxidoreductase | H2O + NAD + L-Histidinal ⇌ NADH + 2 H+ + L-Histidine | cytosol | 1.1.1.23 | peg.1761 | -
1-(5-Phospho-D-ribosyl)-ATP:pyrophosphate phosphoribosyl-transferase | ATP + PRPP → PPi + Phosphoribosyl-ATP | cytosol | 2.4.2.17 | peg.1760 | -
Phosphoribosyl-ATP pyrophosphohydrolase | H2O + Phosphoribosyl-ATP → PPi + Phosphoribosyl-AMP | cytosol | 3.6.1.31 | peg.1767 | -
1-(5-phospho-D-ribosyl)-AMP 1,6-hydrolase | H2O + Phosphoribosyl-AMP ⇌ phosphoribosylformiminoaicar-phosphate | cytosol | 3.5.4.19 | peg.1767 | -
Imidazole-glycerol-3-phosphate synthase | L-Glutamine + phosphoribulosylformimino-AICAR-phosphate → L-Glutamate + H+ + D-erythro-imidazol-glycerol-phosphate + AICAR | cytosol | 2.4.2.- | peg.1764 and peg.1766 | -
D-erythro-1-(Imidazol-4-yl)glycerol 3-phosphate hydro-lyase | D-erythro-imidazol-glycerol-phosphate → H2O + imidazole acetol-phosphate | cytosol | 4.2.1.19 | peg.1763 | -

Genes: peg.1610, peg.1762, peg.1763, peg.1761, peg.1760, peg.1767, peg.1764, peg.1766